Metabolic pathways - Apaloderma vittatum (bar-tailed trogon) (part 5 of 11)
KEGG pathway avit01100
Organism: Apaloderma vittatum (bar-tailed trogon) (Eukaryotes > Animals > Birds > other Telluraves)
Projected from a reference pathway through KEGG orthologs, so not all of it need apply to this organism.
Only part of this genome's gene assignments is listed here.

Tetrahydrofolate biosynthesis, GTP => THF (module M00126, partly present):
6) Dihydroneopterin phosphate <=> 7,8-Dihydroneopterin. Reaction R04621.
  Alternative to steps 5-6: 7,8-Dihydroneopterin 3'-triphosphate <=> 7,8-Dihydroneopterin. 7,8-Dihydroneopterin 3'-triphosphate + 3 H2O <=> 7,8-Dihydroneopterin + 3 Orthophosphate (R04620, EC 3.1.3.1). Catalysed by alkaline phosphatase: 104276966, 104276967.
7) 7,8-Dihydroneopterin <=> 6-(Hydroxymethyl)-7,8-dihydropterin. Reaction R03504.
8) 6-(Hydroxymethyl)-7,8-dihydropterin <=> 6-Hydroxymethyl-7,8-dihydropterin diphosphate. Reaction R03503.
9) From the product of step 7: 6-(Hydroxymethyl)-7,8-dihydropterin <=> Dihydropteroate. Reaction R03066.
10) From the product of step 8: 6-Hydroxymethyl-7,8-dihydropterin diphosphate <=> Dihydropteroate. Reaction R03067.
11) Dihydropteroate <=> Dihydrofolate. Reaction R02237.
12) Dihydrofolate <=> Tetrahydrofolate. Tetrahydrofolate + NAD+ <=> Dihydrofolate + NADH + H+ (R00936, EC 1.5.1.3). Catalysed by dihydrofolate reductase: 104278237. Alternatively: Tetrahydrofolate + NADP+ <=> Dihydrofolate + NADPH + H+ (R00939, EC 1.5.1.3). Catalysed by dihydrofolate reductase: 104278237.

Ascorbate biosynthesis, animals, glucose-1P => ascorbate (module M00129, partly present):
1) D-Glucose 1-phosphate <=> UDP-glucose. Reaction R00289 (UGP2), as in step 3 of module M00549.
2) UDP-glucose <=> UDP-glucuronate. Reaction R00286 (UGDH), as in step 1 of module M00014.
3) UDP-glucuronate <=> beta-D-Glucuronoside. Reaction R01383 (104276930, UGT2A1, 104278562, 104278565), as in step 2 of module M00014.
4) beta-D-Glucuronoside <=> D-Glucuronate. Reaction R01478 (KL), as in step 3 of module M00014.
5) D-Glucuronate <=> L-Gulonate. Reaction R01481 (AKR1A1), as in step 4 of module M00014.
6) L-Gulonate <=> L-Gulono-1,4-lactone. L-Gulono-1,4-lactone + H2O <=> L-Gulonate (R02933, EC 3.1.1.17). Catalysed by gluconolactonase: 104273943, 104273944.
7) L-Gulono-1,4-lactone => Ascorbate. L-Gulono-1,4-lactone + Oxygen <=> L-xylo-Hexulonolactone + Hydrogen peroxide (R03184, EC 1.1.3.8). Catalysed by L-gulonolactone oxidase: 104276868. Then: Ascorbate <=> L-xylo-Hexulonolactone (R00647). Non-enzymatic. Alternatively: L-Gulono-1,4-lactone + Oxygen <=> Ascorbate + Hydrogen peroxide (R10053, EC 1.1.3.8). Catalysed by L-gulonolactone oxidase: 104276868.

Methionine salvage pathway (module M00034, partly present):
1) L-Methionine <=> S-Adenosyl-L-methionine. Reaction R00177 (104268912, 104276973, MAT2B), as in step 1 of module M00035.
2) S-Adenosyl-L-methionine <=> S-Adenosylmethioninamine. S-Adenosyl-L-methionine + H+ <=> S-Adenosylmethioninamine + CO2 (R00178, EC 4.1.1.50). Catalysed by S-adenosylmethionine decarboxylase: AMD1 (104268553).
3) S-Adenosylmethioninamine <=> 5'-Methylthioadenosine. Reaction R01920.
4) 5'-Methylthioadenosine <=> 5-Methylthio-D-ribose. Reaction R01401.
5) 5-Methylthio-D-ribose <=> S-Methyl-5-thio-D-ribose 1-phosphate. Reaction R04143.
  Alternative to steps 4-5: 5'-Methylthioadenosine <=> S-Methyl-5-thio-D-ribose 1-phosphate. 5'-Methylthioadenosine + Orthophosphate <=> Adenine + S-Methyl-5-thio-D-ribose 1-phosphate (R01402, EC 2.4.2.28). Catalysed by 5'-methylthioadenosine phosphorylase: MTAP (104273069); purine-nucleoside/S-methyl-5'-thioadenosine phosphorylase / adenosine deaminase: LACC1.
6) S-Methyl-5-thio-D-ribose 1-phosphate <=> S-Methyl-5-thio-D-ribulose 1-phosphate. Reaction R04420.
7) S-Methyl-5-thio-D-ribulose 1-phosphate <=> 2,3-Diketo-5-methylthiopentyl-1-phosphate. S-Methyl-5-thio-D-ribulose 1-phosphate <=> 2,3-Diketo-5-methylthiopentyl-1-phosphate + H2O (R07392, EC 4.2.1.109). Catalysed by methylthioribulose-1-phosphate dehydratase: APIP (104279448).
8) 2,3-Diketo-5-methylthiopentyl-1-phosphate <=> 2-Hydroxy-3-keto-5-methylthiopentenyl-1-phosphate. Reaction R07393.
9) 2-Hydroxy-3-keto-5-methylthiopentenyl-1-phosphate <=> 1,2-Dihydroxy-5-(methylthio)pent-1-en-3-one. Reaction R07394.
  Alternative to steps 8-9: 2,3-Diketo-5-methylthiopentyl-1-phosphate <=> 1,2-Dihydroxy-5-(methylthio)pent-1-en-3-one. 2,3-Diketo-5-methylthiopentyl-1-phosphate + H2O <=> 1,2-Dihydroxy-5-(methylthio)pent-1-en-3-one + Orthophosphate (R07395, EC 3.1.3.77). Catalysed by enolase-phosphatase E1: ENOPH1 (104273157).
10) 1,2-Dihydroxy-5-(methylthio)pent-1-en-3-one <=> 4-Methylthio-2-oxobutanoic acid. 1,2-Dihydroxy-5-(methylthio)pent-1-en-3-one + Oxygen <=> 4-Methylthio-2-oxobutanoic acid + Formate (R07364, EC 1.13.11.54). Catalysed by 1,2-dihydroxy-3-keto-5-methylthiopentene dioxygenase: ADI1 (104275339).
11) 4-Methylthio-2-oxobutanoic acid <=> L-Methionine. 4-Methylthio-2-oxobutanoic acid + L-Glutamate <=> L-Methionine + 2-Oxoglutarate (R07396, EC 2.6.1.5). Catalysed by tyrosine aminotransferase: TAT.

C19-Steroid hormone biosynthesis (androgen backdoor pathway), pregnenolone => androsterone => dihydrotestosterone (module M00977, partly present):
1) Pregnenolone <=> 17alpha-Hydroxypregnenolone. Reaction R03783 (104273742), as in step 1 of module M00110.
2) 17alpha-Hydroxypregnenolone <=> 17alpha-Hydroxyprogesterone. 17alpha-Hydroxypregnenolone + NAD+ <=> 17alpha-Hydroxyprogesterone + NADH + H+ (R03327, EC 1.1.1.145, 5.3.3.1). Catalysed by 3beta-hydroxy-Delta5-steroid dehydrogenase / steroid Delta-isomerase: 104277939.
3) 17alpha-Hydroxyprogesterone <=> 5alpha-Pregnan-17alpha-ol-3,20-dione. 5alpha-Pregnan-17alpha-ol-3,20-dione + NADP+ <=> 17alpha-Hydroxyprogesterone + NADPH + H+ (R13215, EC 1.3.1.22). Catalysed by 3-oxo-5-alpha-steroid 4-dehydrogenase 1: SRD5A1.
4) 5alpha-Pregnan-17alpha-ol-3,20-dione <=> 5alpha-Pregnane-3alpha,17alpha-diol-20-one. Reaction R13216 or R13217.
5) 5alpha-Pregnane-3alpha,17alpha-diol-20-one <=> Androsterone. 5alpha-Pregnane-3alpha,17alpha-diol-20-one + [Reduced NADPH---hemoprotein reductase] + Oxygen <=> Androsterone + Acetate + [Oxidized NADPH---hemoprotein reductase] + H2O (R13218, EC 1.14.14.32). Catalysed by steroid 17alpha-monooxygenase / 17alpha-hydroxyprogesterone deacetylase: 104273742.
6) Androsterone <=> Androstan-3alpha,17beta-diol. Androstan-3alpha,17beta-diol + NAD+ <=> Androsterone + NADH + H+ (R13039, EC 1.1.1.-). Catalysed by hydroxysteroid 17beta dehydrogenase 11: 104274235. Alternatively: Androsterone + NADPH + H+ <=> Androstan-3alpha,17beta-diol + NADP+ (R13219, EC 1.1.1.64). Catalysed by testosterone 17beta-dehydrogenase (NADP+): HSD17B3.
7) Androstan-3alpha,17beta-diol <=> Dihydrotestosterone. Androstan-3alpha,17beta-diol + NAD+ <=> Dihydrotestosterone + NADH + H+ (R04330, EC 1.1.1.-). Catalysed by retinol dehydrogenase / 3alpha-hydroxysteroid dehydrogenase: DHRS9 (104278180).

Tryptophan metabolism, tryptophan => kynurenine => 2-aminomuconate (module M00038, partly present):
1) L-Tryptophan <=> L-Formylkynurenine. L-Tryptophan + Oxygen <=> L-Formylkynurenine (R00678, EC 1.13.11.11). Catalysed by tryptophan 2,3-dioxygenase: TDO2 (104267709).
2) L-Formylkynurenine <=> L-Kynurenine. Reaction R01959.
3) L-Kynurenine <=> 3-Hydroxy-L-kynurenine. L-Kynurenine + Oxygen + NADPH + H+ <=> 3-Hydroxy-L-kynurenine + NADP+ + H2O (R01960, EC 1.14.13.9). Catalysed by kynurenine 3-monooxygenase: KMO (104275882).
4) 3-Hydroxy-L-kynurenine <=> 3-Hydroxyanthranilate. 3-Hydroxy-L-kynurenine + H2O <=> 3-Hydroxyanthranilate + L-Alanine (R02668, EC 3.7.1.3). Catalysed by kynureninase: KYNU (104280403).
5) 3-Hydroxyanthranilate <=> 2-Amino-3-carboxymuconate semialdehyde. 3-Hydroxyanthranilate + Oxygen <=> 2-Amino-3-carboxymuconate semialdehyde (R02665, EC 1.13.11.6). Catalysed by 3-hydroxyanthranilate 3,4-dioxygenase: HAAO (104270117).
6) 2-Amino-3-carboxymuconate semialdehyde <=> 2-Aminomuconate semialdehyde. 2-Amino-3-carboxymuconate semialdehyde <=> 2-Aminomuconate semialdehyde + CO2 (R04323, EC 4.1.1.45). Catalysed by aminocarboxymuconate-semialdehyde decarboxylase: ACMSD (104267641).
7) 2-Aminomuconate semialdehyde <=> 2-Aminomuconate. 2-Aminomuconate semialdehyde + NAD+ + H2O <=> 2-Aminomuconate + H+ + NADH (R03889, EC 1.2.1.32). Catalysed by aminomuconate-semialdehyde dehydrogenase: 104274372.

Heme biosynthesis, plants and bacteria, glutamate => heme (module M00121, partly present):
1) L-Glutamate <=> L-Glutamyl-tRNA(Glu). tRNA(Glu) + L-Glutamate + ATP <=> L-Glutamyl-tRNA(Glu) + Diphosphate + AMP (R05578, EC 6.1.1.17). Catalysed by glutamyl-tRNA synthetase: EARS2 (104277726); bifunctional glutamyl/prolyl-tRNA synthetase: 104267485.
2) L-Glutamyl-tRNA(Glu) <=> (S)-4-Amino-5-oxopentanoate. Reaction R04109.
3) (S)-4-Amino-5-oxopentanoate <=> 5-Aminolevulinate. Reaction R02272.
4) 5-Aminolevulinate <=> Porphobilinogen. 2 5-Aminolevulinate <=> Porphobilinogen + 2 H2O (R00036, EC 4.2.1.24). Catalysed by porphobilinogen synthase: ALAD (104270036).
5) Porphobilinogen <=> Hydroxymethylbilane. 4 Porphobilinogen + H2O <=> Hydroxymethylbilane + 4 Ammonia (R00084, EC 2.5.1.61). Catalysed by hydroxymethylbilane synthase: HMBS (104280891).
6) Hydroxymethylbilane <=> Uroporphyrinogen III. Hydroxymethylbilane <=> Uroporphyrinogen III + H2O (R03165, EC 4.2.1.75). Catalysed by uroporphyrinogen-III synthase: UROS (104271566).
7) Uroporphyrinogen III <=> Coproporphyrinogen III. Uroporphyrinogen III <=> Coproporphyrinogen III + 4 CO2 (R03197, EC 4.1.1.37). Catalysed by uroporphyrinogen decarboxylase: UROD (104281464).
8) Coproporphyrinogen III <=> Protoporphyrinogen IX. Reaction R03220 or R06895.
9) Protoporphyrinogen IX <=> Protoporphyrin. Reaction R03222 or R09489 or R12605.
10) Protoporphyrin <=> Heme. Protoporphyrin + Fe2+ <=> Heme + 2 H+ (R00310, EC 4.98.1.1). Catalysed by protoporphyrin/coproporphyrin ferrochelatase: FECH (104281008).

NAD biosynthesis, tryptophan => quinolinate => NAD (module M00912, partly present):
1) L-Tryptophan <=> L-Formylkynurenine. Reaction R00678 (TDO2), as in step 1 of module M00038.
2) L-Formylkynurenine <=> L-Kynurenine. Reaction R01959.
3) L-Kynurenine <=> 3-Hydroxy-L-kynurenine. Reaction R01960 (KMO), as in step 3 of module M00038.
4) 3-Hydroxy-L-kynurenine <=> 3-Hydroxyanthranilate. Reaction R02668 (KYNU), as in step 4 of module M00038.
5) 3-Hydroxyanthranilate <=> 2-Amino-3-carboxymuconate semialdehyde. Reaction R02665 (HAAO), as in step 5 of module M00038.
6) 2-Amino-3-carboxymuconate semialdehyde <=> Quinolinate. Quinolinate + H2O <=> 2-Amino-3-carboxymuconate semialdehyde (R04293). Non-enzymatic.
7) Quinolinate <=> Nicotinate D-ribonucleotide. Reaction R03348.
8) Nicotinate D-ribonucleotide <=> Deamino-NAD+. ATP + Nicotinate D-ribonucleotide <=> Diphosphate + Deamino-NAD+ (R03005, EC 2.7.7.1, 2.7.7.18). Catalysed by nicotinamide mononucleotide adenylyltransferase: NMNAT1 (104267418), NMNAT3 (104271795), NMNAT2 (104276978).
9) Deamino-NAD+ <=> NAD+. ATP + Deamino-NAD+ + L-Glutamine + H2O <=> AMP + Diphosphate + NAD+ + L-Glutamate (R00257, EC 6.3.5.1). Catalysed by NAD+ synthase (glutamine-hydrolysing): NADSYN1 (104267535).

C5 isoprenoid biosynthesis, mevalonate pathway (module M00095, partly present):
1) Acetyl-CoA <=> Acetoacetyl-CoA. Reaction R00238 (ACAT2, ACAT1, ACAA2, HADHB, ACAA1), as in step 28 of module M00087.
2) Acetoacetyl-CoA + Acetyl-CoA <=> (S)-3-Hydroxy-3-methylglutaryl-CoA. (S)-3-Hydroxy-3-methylglutaryl-CoA + CoA <=> Acetyl-CoA + H2O + Acetoacetyl-CoA (R01978, EC 2.3.3.10). Catalysed by hydroxymethylglutaryl-CoA synthase: HMGCS1 (104273930).
3) (S)-3-Hydroxy-3-methylglutaryl-CoA <=> (R)-Mevalonate. (R)-Mevalonate + CoA + 2 NADP+ <=> (S)-3-Hydroxy-3-methylglutaryl-CoA + 2 NADPH + 2 H+ (R02082, EC 1.1.1.34). Catalysed by hydroxymethylglutaryl-CoA reductase (NADPH): HMGCR (104267777).
4) (R)-Mevalonate <=> (R)-5-Phosphomevalonate. ATP + (R)-Mevalonate <=> ADP + (R)-5-Phosphomevalonate (R02245, EC 2.7.1.36). Catalysed by mevalonate kinase: MVK (104273231).
5) (R)-5-Phosphomevalonate <=> (R)-5-Diphosphomevalonate. Reaction R03245.
6) (R)-5-Diphosphomevalonate <=> Isopentenyl diphosphate. Reaction R01121.
7) Isopentenyl diphosphate <=> Dimethylallyl diphosphate (R01123, EC 5.3.3.2). Catalysed by isopentenyl-diphosphate Delta-isomerase: 104268454.

Heparan sulfate degradation (module M00078, partly present):
1) Heparan sulfate <=> (GlcA)2 (GlcN)1 (GlcNAc)1 (LIdoA)1 (S)4. Heparan sulfate + H2O <=> Heparan sulfate + G13034 (R07811, EC 3.2.1.166). Catalysed by heparanase: HPSE (104267560).
2) (GlcA)2 (GlcN)1 (GlcNAc)1 (LIdoA)1 (S)4 <=> (GlcA)2 (GlcN)1 (GlcNAc)1 (LIdoA)1 (S)3. G13034 + H2O <=> G13035 + Sulfate (R07812, EC 3.1.6.13). Catalysed by iduronate 2-sulfatase: IDS (104273037).
3) (GlcA)2 (GlcN)1 (GlcNAc)1 (LIdoA)1 (S)3 <=> (GlcA)2 (GlcN)1 (GlcNAc)1 (S)3. G13035 + H2O <=> G13036 + L-Iduronic acid (R07813, EC 3.2.1.76). Catalysed by L-iduronidase: IDUA (104268048).
4) (GlcA)2 (GlcN)1 (GlcNAc)1 (S)3 <=> (GlcA)2 (GlcN)1 (GlcNAc)1 (S)2. Reaction R07814.
5) (GlcA)2 (GlcN)1 (GlcNAc)1 (S)2 <=> (GlcA)2 (GlcNAc)2 (S)2. Acetyl-CoA + G13037 <=> CoA + G13038 (R07815, EC 2.3.1.78). Catalysed by heparan-alpha-glucosaminide N-acetyltransferase: HGSNAT (104280464).
6) (GlcA)2 (GlcNAc)2 (S)2 <=> (GlcA)2 (GlcNAc)1 (S)2. Reaction R07816.
7) (GlcA)2 (GlcNAc)1 (S)2 <=> (GlcA)2 (GlcNAc)1 (S)1. Reaction R07817.
8) (GlcA)2 (GlcNAc)1 (S)1 <=> (GlcA)1 (GlcNAc)1 (S)1. Reaction R07818.
9) (GlcA)1 (GlcNAc)1 (S)1 <=> (GlcA)1 (GlcNAc)1. G09660 + H2O <=> G02632 + Sulfate (R07819, EC 3.1.6.14). Catalysed by N-acetylglucosamine-6-sulfatase: GNS.

O-glycan biosynthesis, mucin type core (module M00056, partly present):
1) [Protein]-L-serine + UDP-N-acetyl-D-galactosamine <=> Tn antigen. UDP-N-acetyl-D-galactosamine + [Protein]-L-serine <=> UDP + Tn antigen (R05907, EC 2.4.1.41). Catalysed by polypeptide N-acetylgalactosaminyltransferase: GALNT3 (104268174), GALNT9 (104268633), GALNT15 (104269936), GALNT18 (104270531), GALNT10 (104271562), GALNT16 (104272102), 104272127, GALNT7 (104272498), GALNT17 (104274159), GALNTL6 (104274561), GALNT5 (104274662), GALNT2 (104274706), GALNT12 (104275696), GALNT1 (104275981), GALNT8 (104278434), 104279746, GALNT14 (104280032), GALNT11 (104281018).
2) Tn antigen <=> Thomsen-Friedenreich antigen. UDP-D-galactose + Tn antigen <=> UDP + Thomsen-Friedenreich antigen (R05908, EC 2.4.1.122). Catalysed by glycoprotein-N-acetylgalactosamine 3-beta-galactosyltransferase: C1GALT1 (104270505); C1GALT1-specific chaperone 1: C1GALT1C1 (104267445).
3) Thomsen-Friedenreich antigen <=> (Gal)1 (GalNAc)1 (GlcNAc)1 (Ser/Thr)1. UDP-N-acetyl-D-glucosamine + Thomsen-Friedenreich antigen <=> UDP + G00025 (R05912, EC 2.4.1.102). Catalysed by beta-1,3-galactosyl-O-glycosyl-glycoprotein beta-1,6-N-acetylglucosaminyltransferase: GCNT1 (104273615); beta-1,6-N-acetylglucosaminyltransferase 4: GCNT4 (104274637).
4) From the product of step 1: Tn antigen <=> (GalNAc)1 (GlcNAc)1 (Ser/Thr)1. Reaction R05909.
5) (GalNAc)1 (GlcNAc)1 (Ser/Thr)1 <=> (GalNAc)1 (GlcNAc)2 (Ser/Thr)1. Reaction R05915.
6) From the product of step 1: Tn antigen <=> (GalNAc)1 (GlcNAc)1 (Ser/Thr)1. UDP-N-acetyl-D-glucosamine + Tn antigen <=> UDP + G00031 (R05910, EC 2.4.1.102). Catalysed by beta-1,3-galactosyl-O-glycosyl-glycoprotein beta-1,6-N-acetylglucosaminyltransferase: GCNT1.

Catecholamine biosynthesis, tyrosine => dopamine => noradrenaline => adrenaline (module M00042, partly present):
1) L-Tyrosine <=> 3,4-Dihydroxy-L-phenylalanine. L-Tyrosine + Oxygen <=> 3,4-Dihydroxy-L-phenylalanine + H2O (R00731, EC 1.14.18.1). Catalysed by tyrosinase: TYR (104268688). Alternatively: Tetrahydrobiopterin + L-Tyrosine + Oxygen <=> 3,4-Dihydroxy-L-phenylalanine + Dihydrobiopterin + H2O (R01815, EC 1.14.16.2). Catalysed by tyrosine 3-monooxygenase: 104277176, TH (104279701).
2) 3,4-Dihydroxy-L-phenylalanine <=> Dopamine. 3,4-Dihydroxy-L-phenylalanine <=> Dopamine + CO2 (R02080, EC 4.1.1.28). Catalysed by aromatic-L-amino-acid/L-tryptophan decarboxylase: DDC.
3) Dopamine <=> L-Noradrenaline. Dopamine + 2 Ascorbate + Oxygen <=> L-Noradrenaline + 2 Monodehydroascorbate + H2O (R02535, EC 1.14.17.1). Catalysed by dopamine beta-monooxygenase: DBH (104275314).
4) L-Noradrenaline <=> L-Adrenaline. Reaction R02533.

Guanine ribonucleotide degradation, GMP => Urate (module M00959, partly present):
1) GMP <=> Guanosine. GMP + H2O <=> Guanosine + Orthophosphate (R01227, EC 3.1.3.5). Catalysed by 5'-nucleotidase: 104269202, 104273202, NT5C, 104279551, NT5C2, 104280998; 5'-nucleotidase: NT5E.
2) Guanosine <=> Guanine. Guanosine + Orthophosphate <=> Guanine + alpha-D-Ribose 1-phosphate (R02147, EC 2.4.2.1). Catalysed by purine-nucleoside/S-methyl-5'-thioadenosine phosphorylase / adenosine deaminase: LACC1.
3) Guanine <=> Xanthine. Reaction R01676.
4) Xanthine <=> Urate. Reaction R02103 (XDH), as in step 7 of module M00958. Alternatively: Reaction R02107 (XDH), as in step 7 of module M00958.

Urea cycle (module M00029, partly present):
1) Ammonia <=> Carbamoyl phosphate. 2 ATP + Ammonia + CO2 + H2O <=> 2 ADP + Orthophosphate + Carbamoyl phosphate (R00149, EC 6.3.4.16). Catalysed by carbamoyl-phosphate synthase (ammonia): CPS1 (104278583).
2) Carbamoyl phosphate + L-Ornithine <=> L-Citrulline. Carbamoyl phosphate + L-Ornithine <=> Orthophosphate + L-Citrulline (R01398, EC 2.1.3.3). Catalysed by ornithine carbamoyltransferase: OTC (104280326).
3) L-Citrulline + L-Aspartate <=> N-(L-Arginino)succinate. Reaction R01954.
4) N-(L-Arginino)succinate <=> L-Arginine + Fumarate. Reaction R01086.
5) L-Arginine <=> L-Ornithine + Urea. Reaction R00551 (104275762), as in step 1 of module M00134.

Inositol phosphate metabolism, Ins(1,3,4,5)P4 => Ins(1,3,4)P3 => myo-inositol (module M00131, partly present):
1) 1D-myo-Inositol 1,3,4,5-tetrakisphosphate <=> 1D-myo-Inositol 1,3,4-trisphosphate. 1D-myo-Inositol 1,3,4,5-tetrakisphosphate + H2O <=> 1D-myo-Inositol 1,3,4-trisphosphate + Orthophosphate (R03430, EC 3.1.3.56). Catalysed by inositol polyphosphate 5-phosphatase INPP5J/K: INPP5K (104269917).
2) 1D-myo-Inositol 1,3,4-trisphosphate <=> D-myo-Inositol 3,4-bisphosphate. Reaction R03427.
3) D-myo-Inositol 3,4-bisphosphate <=> 1D-myo-Inositol 3-phosphate. D-myo-Inositol 3,4-bisphosphate + H2O <=> 1D-myo-Inositol 3-phosphate + Orthophosphate (R04372, EC 3.1.3.66). Catalysed by inositol polyphosphate-4-phosphatase: INPP4A (104270661), INPP4B (104271449).
4) 1D-myo-Inositol 3-phosphate <=> myo-Inositol. 1D-myo-Inositol 3-phosphate + H2O <=> myo-Inositol + Orthophosphate (R01187, EC 3.1.3.25). Catalysed by myo-inositol-1(or 4)-monophosphatase: IMPA2 (104268557), IMPA1 (104277554).

Glycosaminoglycan biosynthesis, linkage tetrasaccharide (module M00057, partly present):
1) [Protein]-L-serine <=> (Xyl)1 (Ser)1. UDP-D-xylose + [Protein]-L-serine <=> UDP + G00154 (R05925, EC 2.4.2.26). Catalysed by protein xylosyltransferase: XYLT2 (104272602), XYLT1 (104280428).
2) (Xyl)1 (Ser)1 <=> (Gal)1 (Xyl)1 (Ser)1. UDP-D-galactose + G00154 <=> UDP + G00155 (R05926, EC 2.4.1.133). Catalysed by xylosylprotein 4-beta-galactosyltransferase: B4GALT7 (104268611).
3) (Gal)1 (Xyl)1 (Ser)1 <=> (Gal)2 (Xyl)1 (Ser)1. UDP-D-galactose + G00155 <=> UDP + G00156 (R05927, EC 2.4.1.134). Catalysed by galactosylxylosylprotein 3-beta-galactosyltransferase: B3GALT6 (104279118).
4) (Gal)2 (Xyl)1 (Ser)1 <=> (Gal)2 (GlcA)1 (Xyl)1 (Ser)1. Reaction R05928.

Glycine cleavage system (module M00621, partly present):
1) Glycine + Lipoylprotein <=> [Protein]-S8-aminomethyldihydrolipoyllysine + CO2 (R03425, EC 1.4.4.2). Catalysed by glycine cleavage system P protein (glycine dehydrogenase): GLDC.
2) [Protein]-S8-aminomethyldihydrolipoyllysine + Tetrahydrofolate <=> Dihydrolipoylprotein + 5,10-Methylenetetrahydrofolate + Ammonia. Reaction R04125.
3) Dihydrolipoylprotein <=> Lipoylprotein. Dihydrolipoylprotein + NAD+ <=> Lipoylprotein + NADH + H+ (R03815, EC 1.8.1.4). Catalysed by dihydrolipoyl dehydrogenase: DLD.
4) From the substrate of step 2: Glycine + Tetrahydrofolate <=> Ammonia + 5,10-Methylenetetrahydrofolate. Reaction R01221 (GLDC, DLD, GCSH), as in step 10 of module M00532.

Dermatan sulfate degradation (module M00076, partly present):
1) Dermatan sulfate <=> (GalNAc)2 (GlcA)1 (LIdoA)1 (S)3. Reaction R07820.
2) (GalNAc)2 (GlcA)1 (LIdoA)1 (S)3 <=> (GalNAc)2 (GlcA)1 (LIdoA)1 (S)2. G13041 + H2O <=> G13042 + Sulfate (R07821, EC 3.1.6.13). Catalysed by iduronate 2-sulfatase: IDS.
3) (GalNAc)2 (GlcA)1 (LIdoA)1 (S)2 <=> (GalNAc)2 (GlcA)1 (S)2. G13042 + H2O <=> G12336 + L-Iduronic acid (R07822, EC 3.2.1.76). Catalysed by L-iduronidase: IDUA.
4) (GalNAc)2 (GlcA)1 (S)2 <=> (GalNAc)2 (GlcA)1 (S)1. Reaction R07823.
5) (GalNAc)2 (GlcA)1 (S)1 <=> DWA-2. G13043 + H2O <=> DWA-2 + N-Acetylgalactosamine (R07824, EC 3.2.1.35). Catalysed by hyaluronoglucosaminidase: 104269839, SPAM1 (104280988), HYAL4 (104280989), 104280990, 104281245.

Lipoic acid biosynthesis, plants and bacteria, octanoyl-ACP => dihydrolipoyl-E2/H (module M00881, partly present):
1) Octanoyl-[acp] <=> [Lipoyl-carrier protein E2]-N6-octanoyl-L-lysine. Octanoyl-[acp] + Lipoyl-carrier protein E2 <=> [Lipoyl-carrier protein E2]-N6-octanoyl-L-lysine + Acyl-carrier protein (R12427, EC 2.3.1.181). Catalysed by lipoyltransferase 1: LIPT1 (104277032).
2) [Lipoyl-carrier protein E2]-N6-octanoyl-L-lysine <=> Enzyme N6-(dihydrolipoyl)lysine. [Lipoyl-carrier protein E2]-N6-octanoyl-L-lysine + [Fe-S] cluster scaffold protein carrying a [4Fe-4S]2+ cluster + 2 S-Adenosyl-L-methionine + 2 Reduced [2Fe-2S] ferredoxin + 8 H+ <=> Enzyme N6-(dihydrolipoyl)lysine + [Fe-S] cluster scaffold protein + 2 Hydrogen sulfide + 4 Fe2+ + 2 L-Methionine + 2 5'-Deoxyadenosine + 2 Oxidized [2Fe-2S] ferredoxin (R12423, EC 2.8.1.8). Catalysed by lipoyl synthase: 104267985.
3) From the substrate of step 1: Octanoyl-[acp] <=> [Glycine cleavage system H]-N6-octanoyl-L-lysine. Reaction R12428.
4) [Glycine cleavage system H]-N6-octanoyl-L-lysine <=> Dihydrolipoylprotein. [Glycine cleavage system H]-N6-octanoyl-L-lysine + [Fe-S] cluster scaffold protein carrying a [4Fe-4S]2+ cluster + 2 S-Adenosyl-L-methionine + 2 Reduced [2Fe-2S] ferredoxin + 8 H+ <=> Dihydrolipoylprotein + [Fe-S] cluster scaffold protein + 2 Hydrogen sulfide + 4 Fe2+ + 2 L-Methionine + 2 5'-Deoxyadenosine + 2 Oxidized [2Fe-2S] ferredoxin (R12424, EC 2.8.1.8). Catalysed by lipoyl synthase: 104267985.

Proline metabolism (module M00972, partly present):
1) L-Ornithine <=> L-Glutamate 5-semialdehyde. Reaction R00667.
2) L-Glutamate 5-semialdehyde <=> (S)-1-Pyrroline-5-carboxylate. L-Glutamate 5-semialdehyde <=> (S)-1-Pyrroline-5-carboxylate + H2O (R03314). Non-enzymatic.
3) (S)-1-Pyrroline-5-carboxylate <=> L-Proline. L-Proline + NAD+ <=> (S)-1-Pyrroline-5-carboxylate + NADH + H+ (R01248, EC 1.5.1.2). Catalysed by pyrroline-5-carboxylate reductase: 104278420. Alternatively: L-Proline + NADP+ <=> (S)-1-Pyrroline-5-carboxylate + NADPH + H+ (R01251, EC 1.5.1.2). Catalysed by pyrroline-5-carboxylate reductase: 104278420.
4) L-Proline <=> (S)-1-Pyrroline-5-carboxylate. Reaction R01253 (104276479), as in step 1 of module M00970.

GPI-anchor remodeling (module M00983, partly present):
1) C22970 <=> C22971. C22970 + H2O <=> C22971 + Hexadecanoic acid (R13398, EC 3.-.-.-). Catalysed by GPI inositol-deacylase: PGAP1 (104267479).
2) C22971 <=> C22963. C22971 + H2O <=> C22963 + Ethanolamine phosphate (R13399, EC 3.1.-.-). Catalysed by ethanolamine phosphate phosphodiesterase: MPPE1 (104271574).
3) C22963 <=> C22964. Reaction R13394.
4) C22964 <=> C22965. C22964 + Stearoyl-CoA <=> C22965 + CoA (R13396, EC 2.3.1.-). Catalysed by post-GPI attachment to proteins factor 2: PGAP2 (104270375).

C21-Steroid hormone biosynthesis, progesterone => cortisol/cortisone (module M00109, partly present):
1) Progesterone <=> 17alpha-Hydroxyprogesterone. Progesterone + [Reduced NADPH---hemoprotein reductase] + Oxygen <=> 17alpha-Hydroxyprogesterone + [Oxidized NADPH---hemoprotein reductase] + H2O (R02211, EC 1.14.14.19). Catalysed by steroid 17alpha-monooxygenase / 17alpha-hydroxyprogesterone deacetylase: 104273742.
2) 17alpha-Hydroxyprogesterone <=> 11-Deoxycortisol. Reaction R03326.
3) 11-Deoxycortisol <=> Cortisol. Reaction R02843.
4) Cortisol <=> Cortisone. Cortisol + NADP+ <=> Cortisone + NADPH + H+ (R02836, EC 1.1.1.146). Catalysed by corticosteroid 11-beta-dehydrogenase isozyme 1: 104267047, HSD11B1 (104272786).

Serine biosynthesis, glycerate-3P => serine (module M00020, partly present):
1) 3-Phospho-D-glycerate <=> 3-Phosphonooxypyruvate. Reaction R01513.
2) 3-Phosphonooxypyruvate <=> O-Phospho-L-serine. O-Phospho-L-serine + 2-Oxoglutarate <=> 3-Phosphonooxypyruvate + L-Glutamate (R04173, EC 2.6.1.52). Catalysed by phosphoserine aminotransferase: PSAT1 (104268499).
3) O-Phospho-L-serine <=> L-Serine. O-Phospho-L-serine + H2O <=> L-Serine + Orthophosphate (R00582, EC 3.1.3.3). Catalysed by phosphoserine phosphatase: PSPH (104269416).

Creatine pathway (module M00047, partly present):
1) L-Arginine <=> Guanidinoacetate. L-Arginine + Glycine <=> L-Ornithine + Guanidinoacetate (R00565, EC 2.1.4.1). Catalysed by glycine amidinotransferase: GATM (104268307).
2) Guanidinoacetate <=> Creatine. Reaction R01883.
3) Creatine <=> Phosphocreatine. ATP + Creatine <=> ADP + Phosphocreatine (R01881, EC 2.7.3.2). Catalysed by creatine kinase: CKB (104276175), 104279758.
4) Phosphocreatine <=> Creatinine. Phosphocreatine <=> Creatinine + Orthophosphate (R07420). Non-enzymatic.

Phosphatidylethanolamine (PE) biosynthesis, PA => PS => PE (module M00093, partly present):
1) Phosphatidate <=> CDP-diacylglycerol. CTP + Phosphatidate <=> Diphosphate + CDP-diacylglycerol (R01799, EC 2.7.7.41). Catalysed by phosphatidate cytidylyltransferase: CDS1 (104278512), CDS2 (104279549).
2) CDP-diacylglycerol <=> Phosphatidylserine. Reaction R01800.
3) Phosphatidylserine <=> Phosphatidylethanolamine. Phosphatidylserine <=> Phosphatidylethanolamine + CO2 (R02055, EC 4.1.1.65). Catalysed by phosphatidylserine decarboxylase: PISD (104279901).

Further reactions:
  Obtusifoliol <=> 4alpha-Methyl-5alpha-ergosta-8,14,24(28)-trien-3beta-ol. Obtusifoliol + 3 [Reduced NADPH---hemoprotein reductase] + 3 Oxygen <=> 4alpha-Methyl-5alpha-ergosta-8,14,24(28)-trien-3beta-ol + Formate + 3 [Oxidized NADPH---hemoprotein reductase] + 4 H2O (R05731, EC 1.14.14.154). Catalysed by sterol 14alpha-demethylase: 104278257, 104280066.
  Delta7-Avenasterol <=> 5-Dehydroavenasterol. Delta7-Avenasterol + 2 Ferrocytochrome b5 + Oxygen + 2 H+ <=> 5-Dehydroavenasterol + 2 Ferricytochrome b5 + 2 H2O (R07486, EC 1.14.19.20). Catalysed by Delta7-sterol 5-desaturase: SC5D.
  5-Dehydroavenasterol <=> Isofucosterol (R07487, EC 1.3.1.21). Catalysed by 7-dehydrocholesterol reductase: DHCR7.
  Isofucosterol <=> beta-Sitosterol. Isofucosterol + NADPH + H+ <=> beta-Sitosterol + NADP+ (R07488, EC 1.3.1.-). Catalysed by Delta24-sterol reductase: DHCR24.
  Episterol <=> 5-Dehydroepisterol. Episterol + 2 Ferrocytochrome b5 + Oxygen + 2 H+ <=> 5-Dehydroepisterol + 2 Ferricytochrome b5 + 2 H2O (R07491, EC 1.14.19.20). Catalysed by Delta7-sterol 5-desaturase: SC5D.
  5-Dehydroepisterol <=> 24-Methylenecholesterol (R07492, EC 1.3.1.21). Catalysed by 7-dehydrocholesterol reductase: DHCR7.
  24-Methylenecholesterol <=> Campesterol. 24-Methylenecholesterol + NADPH + H+ <=> Campesterol + NADP+ (R07493, EC 1.3.1.-). Catalysed by Delta24-sterol reductase: DHCR24.
  3-Hydroxypropionyl-CoA <=> Propenoyl-CoA. 3-Hydroxypropionyl-CoA <=> Propenoyl-CoA + H2O (R03045, EC 4.2.1.17). Catalysed by enoyl-CoA hydratase / 3-hydroxyacyl-CoA dehydrogenase / 3,2-trans-enoyl-CoA isomerase: EHHADH; enoyl-CoA hydratase / long-chain 3-hydroxyacyl-CoA dehydrogenase: HADHA.
  (3S)-Citramalyl-CoA <=> Acetyl-CoA + Pyruvate (R00237, EC 4.1.3.25). Catalysed by (S)-citramalyl-CoA lyase: CLYBL (104267088).
  OPC8-CoA <=> trans-2-Enoyl-OPC8-CoA. OPC8-CoA + FAD <=> trans-2-Enoyl-OPC8-CoA + FADH2 (R07888, EC 1.3.3.6). Catalysed by acyl-CoA oxidase: ACOX1.
  3-Oxo-OPC8-CoA <=> OPC6-CoA. OPC6-CoA + Acetyl-CoA <=> CoA + 3-Oxo-OPC8-CoA (R07891, EC 2.3.1.16). Catalysed by acetyl-CoA acyltransferase 1: ACAA1.
  OPC6-CoA <=> trans-2-Enoyl-OPC6-CoA. OPC6-CoA + FAD <=> trans-2-Enoyl-OPC6-CoA + FADH2 (R07892, EC 1.3.3.6). Catalysed by acyl-CoA oxidase: ACOX1.
  3-Oxo-OPC6-CoA <=> OPC4-CoA. OPC4-CoA + Acetyl-CoA <=> CoA + 3-Oxo-OPC6-CoA (R07895, EC 2.3.1.16). Catalysed by acetyl-CoA acyltransferase 1: ACAA1.
  OPC4-CoA <=> trans-2-Enoyl-OPC4-CoA. OPC4-CoA + FAD <=> trans-2-Enoyl-OPC4-CoA + FADH2 (R07896, EC 1.3.3.6). Catalysed by acyl-CoA oxidase: ACOX1.
  3-Oxo-OPC4-CoA <=> (+)-7-Isojasmonic acid CoA. (+)-7-Isojasmonic acid CoA + Acetyl-CoA <=> CoA + 3-Oxo-OPC4-CoA (R07899, EC 2.3.1.16). Catalysed by acetyl-CoA acyltransferase 1: ACAA1.
  Citrate <=> Acetyl-CoA. ATP + Citrate + CoA <=> ADP + Orthophosphate + Acetyl-CoA + Oxaloacetate (R00352, EC 2.3.3.8). Catalysed by ATP citrate (pro-S)-lyase: ACLY (104271932).
  (2S)-Ethylmalonyl-CoA <=> (2R)-Ethylmalonyl-CoA (R09979, EC 5.1.99.1). Catalysed by methylmalonyl-CoA/ethylmalonyl-CoA epimerase: MCEE.
  2-Oxoglutarate <=> L-Glutamate. L-Glutamate + NADP+ + H2O <=> 2-Oxoglutarate + Ammonia + NADPH + H+ (R00248, EC 1.4.1.3). Catalysed by glutamate dehydrogenase (NAD(P)+): 104268108, 104273254.
  D-Erythrose 4-phosphate + Glycerone phosphate <=> Sedoheptulose 1,7-bisphosphate. Sedoheptulose 1,7-bisphosphate <=> Glycerone phosphate + D-Erythrose 4-phosphate (R01829, EC 4.1.2.13). Catalysed by fructose-bisphosphate aldolase, class I: ALDOB.
  3-Methyl-2-oxobutanoic acid <=> L-Valine. L-Valine + 2-Oxoglutarate <=> 3-Methyl-2-oxobutanoic acid + L-Glutamate (R01214, EC 2.6.1.42). Catalysed by branched-chain amino acid aminotransferase: BCAT1.
  (S)-3-Methyl-2-oxopentanoic acid <=> L-Isoleucine. L-Isoleucine + 2-Oxoglutarate <=> (S)-3-Methyl-2-oxopentanoic acid + L-Glutamate (R02199, EC 2.6.1.42). Catalysed by branched-chain amino acid aminotransferase: BCAT1.
  D-Glycerate <=> 2-Phospho-D-glycerate. D-Glycerate + ATP <=> 2-Phospho-D-glycerate + ADP (R08572, EC 2.7.1.165). Catalysed by glycerate 2-kinase: GLYCTK (104278399).
  Malonyl-[acp] methyl ester <=> 3-Ketoglutaryl-[acp] methyl ester. Malonyl-[acp] methyl ester + Malonyl-[acyl-carrier protein] <=> 3-Ketoglutaryl-[acp] methyl ester + CO2 + Acyl-carrier protein (R10115, EC 2.3.1.179). Catalysed by 3-oxoacyl-[acyl-carrier-protein] synthase II: OXSM.
